# Viral life cycle - HIV-1 - Streptococcus pneumoniae SPN034156 (serotype 3)
KEGG pathway spne03250
Organism: Streptococcus pneumoniae SPN034156 (serotype 3) (Prokaryotes > Bacteria > Bacilli > Streptococcus)
Derived from the reference map by orthology, which does not show that the pathway is active here.
Class: Genetic Information Processing > Information processing in viruses

## Genes
* SPN034156_17470: putative cyclophilin type peptidyl-prolyl cis-trans isomerase [K03767; EC 5.2.1.8]
